One subsystem of blankName (saracardoso/Metabolic_Models), a genome-scale metabolic model of Homo sapiens: 65 reactions and 53 genes.

- citrulline + H+ + Pi => carbamoyl-phosphate + ornithine in the mitochondria. MAR03809 (EC 2.1.3.3), encoded by OTC. PMID 12788037, 893420. Rhea 19516, 19513; KEGG R01398; MetaNetX MNXR102137. Closed in the default model.
- AKG + ornithine <=> glutamate + L-glutamate 5-semialdehyde in the mitochondria. MAR03807 (EC 2.6.1.13), encoded by OAT. PMID 11465067, 3816496, 6819292. KEGG R00667; MetaNetX MNXR102220.
- glutamate + 2 H+ + NADH <=> H2O + L-glutamate 5-semialdehyde + NAD+ in the mitochondria. MAR03806 (EC 1.5.1.12), encoded by ALDH4A1. PMID 1286669, 2211729. Rhea 30238, 30235; KEGG R00245; MetaNetX MNXR103352.
- 1-pyrroline-5-carboxylate + H+ + H2O <=> L-glutamate 5-semialdehyde in the mitochondria. MAR03820 (EC 1.5.1.12), encoded by ALDH4A1. PMID 1286669, 2211729, 8621661. KEGG R03314; MetaNetX MNXR99897.
- ATP + glutamate => ADP + glutamyl-5-phosphate in the mitochondria. MAR03895 (EC 2.7.2.11), encoded by ALDH18A1. PMID 10736367, 8761662. KEGG R00239; MetaNetX MNXR100277. Closed in the default model.
- glutamyl-5-phosphate + H+ + NADPH => L-glutamate 5-semialdehyde + NADP+ + Pi in the mitochondria. MAR03897 (EC 1.2.1.41), encoded by ALDH18A1. PMID 10736367, 8761662. KEGG R03313; MetaNetX MNXR99896. Closed in the default model.
- acetyl-CoA + glutamate => CoA + H+ + N-acetyl-L-glutamate in the mitochondria. MAR08416, encoded by NAGS. Rhea 24293, 24292; KEGG R00259; MetaNetX MNXR95259. Closed in the default model.
- arginine + H2O => ornithine + urea in the cytosol. MAR03816 (EC 3.5.3.1), encoded by ARG2 or ARG1. PMID 12055339, 3583682, 743206, 9144563. KEGG R00551; MetaNetX MNXR95945. Closed in the default model.
- H+ + ornithine => CO2 + putrescine in the cytosol. MAR04212 (EC 4.1.1.17), encoded by ODC1. PMID 10623504, 15670771, 6853503, 8608396. Rhea 22965, 22964; KEGG R00670; MetaNetX MNXR102209.
- putrescine + S-adenosylmethioninamine => 5-methylthioadenosine + H+ + spermidine in the cytosol. MAR04075 (EC 2.5.1.16), encoded by SRM. PMID 2730590, 3109311. Rhea 12722, 12721; KEGG R01920; MetaNetX MNXR95860.
- 5-methylthioadenosine + Pi => adenine + methylthioribose-1p in the cytosol. MAR05384 (EC 2.4.2.28), encoded by MTAP. PMID 1903946, 415762, 5378381, 7732755. Rhea 11853, 11852; KEGG R01402; MetaNetX MNXR101745.
- S-adenosylmethioninamine + spermidine => 5-methylthioadenosine + H+ + spermine in the cytosol. MAR04077 (EC 2.5.1.16, 2.5.1.22), encoded by SMS or SRM. PMID 2730590, 3109311. KEGG R02869; MetaNetX MNXR96042.
- CoA + H+ + N1-acetylspermidine <=> acetyl-CoA + spermidine in the cytosol. MAR06938 (EC 2.3.1.57), encoded by SAT1 or SAT2. PMID 10978316. MetaNetX MNXR104491.
- CoA + H+ + N8-acetylspermidine <=> acetyl-CoA + spermidine in the cytosol. MAR06940, no gene assigned. MetaNetX MNXR104492.
- acetyl-CoA + putrescine => CoA + H+ + N-acetylputrescine in the cytosol. MAR08603 (EC 2.3.1.57), encoded by SAT1 or SAT2. Rhea 25182, 25181; KEGG R01154; MetaNetX MNXR103335.
- H2O + N-acetylputrescine + O2 => H+ + H2O2 + N4-acetylaminobutanal + NH3 in the cytosol. MAR08604 (EC 1.4.3.4), encoded by AOC1 or MAOB or AOC3 or AOC2 or MAOA. KEGG R04025; MetaNetX MNXR95900.
- H2O + N4-acetylaminobutanal + NAD+ => 4-acetamidobutanoate + 2 H+ + NADH in the cytosol. MAR08605 (EC 1.2.1.3), encoded by ALDH3A2 or ALDH2 or ALDH1B1 or ALDH9A1 or ALDH7A1. KEGG R05050; MetaNetX MNXR101805.
- H2O + O2 + putrescine => 4-aminobutanal + H+ + H2O2 + NH3 in the cytosol. MAR08606 (EC 1.4.3.22), encoded by AOC1 or AOC2. KEGG R01151; MetaNetX MNXR103334. Closed in the default model.
- H2O + N-acetylornithine <=> acetate + ornithine in the cytosol. MAR08425 (EC 3.5.1.14), encoded by ABHD14A-ACY1 or ACY1. KEGG R00669; MetaNetX MNXR95377.
- arginine + H2O => citrulline + H+ + NH3 in the cytosol. MAR03832 (EC 3.5.3.6), no gene assigned. KEGG R00552. Closed in the default model.
- CO2 + H2O => H+ + HCO3- in the mitochondria. MAR03956 (EC 4.2.1.1), encoded by CA5B or CA5A. Rhea 10750, 10748; KEGG R10092; MetaNetX MNXR100482.
- H+ + SAM => CO2 + S-adenosylmethioninamine in the cytosol. MAR04073 (EC 4.1.1.50), encoded by AMD1. PMID 1764068. Rhea 15982, 15981; KEGG R00178; MetaNetX MNXR95455.
- arginine + H+ + NADPH + O2 => H2O + N-(omega)-hydroxyarginine + NADP+ in the cytosol. MAR04190 (EC 1.14.13.39), encoded by NOS2 or NOS1 or NOS3. PMID 11125020, 7515853. KEGG R00558; MetaNetX MNXR102006, MNXR106582. Closed in the default model.
- 2 N-(omega)-hydroxyarginine + NADPH + 2 O2 => 2 citrulline + H+ + 2 H2O + NADP+ + 2 NO in the cytosol. MAR03993 (EC 1.14.13.39), encoded by NOS2 or NOS1 or NOS3. KEGG R00111; MetaNetX MNXR102007, MNXR106395. Closed in the default model.
- arginine + H+ => agmatine + CO2 in the mitochondria. MAR04191 (EC 4.1.1.19), encoded by AZIN2. PMID 10800966, 14738999. KEGG R00566; MetaNetX MNXR95940.
- agmatine + H2O => putrescine + urea in the mitochondria. MAR04424 (EC 3.5.3.11), encoded by AGMAT. PMID 11804860, 14648699. Rhea 13930, 13929; KEGG R01157; MetaNetX MNXR95554.
- H+ + ornithine => CO2 + putrescine in the extracellular. MAR04422 (EC 4.1.1.17), encoded by ODC1. PMID 10623504, 15670771, 6853503, 8608396. Rhea 22965, 22964; KEGG R00670; MetaNetX MNXR102209.
- H2O + O2 + putrescine => 4-aminobutanal + H+ + H2O2 + NH3 in the extracellular. MAR04423 (EC 1.4.3.10, 1.4.3.6), encoded by AOC1 or AOC3 or AOC2. PMID 12072962, 15795708, 17006978, 6403048. KEGG R01151; MetaNetX MNXR103334. Closed in the default model.
- creatine + H+ + SAH <=> guanidinoacetate + SAM in the cytosol. MAR04583 (EC 2.1.1.2), encoded by GAMT. PMID 11165387, 12969151, 13192118, 15465786, 8547310. KEGG R01883; MetaNetX MNXR107215, MNXR99917.
- H2O + O2 + spermine => H+ + H2O2 + NH3 + spermine monoaldehyde in the extracellular. MAR06932 (EC 1.4.3.6, 1.4.3.21, 1.4.3.22), encoded by AOC1 or AOC3 or AOC2. PMID 7040832, 10047787. MetaNetX MNXR103467. Closed in the default model.
- H2O + O2 + spermine monoaldehyde => H+ + H2O2 + NH3 + spermine dialdehyde in the extracellular. MAR06935 (EC 1.4.3.6, 1.4.3.21, 1.4.3.22), encoded by AOC1 or AOC3 or AOC2. PMID 10047787, 7040832. MetaNetX MNXR103472. Closed in the default model.
- H2O + O2 + spermidine => H+ + H2O2 + NH3 + spermidine monoaldehyde 1 in the extracellular. MAR06942 (EC 1.4.3.6, 1.4.3.21, 1.4.3.22), encoded by AOC1 or AOC3 or AOC2. PMID 10047787, 7040832. MetaNetX MNXR103473. Closed in the default model.
- H2O + O2 + spermidine monoaldehyde 1 => H+ + H2O2 + NH3 + spermidine dialdehyde in the extracellular. MAR06948 (EC 1.4.3.6, 1.4.3.21, 1.4.3.22), encoded by AOC1 or AOC3 or AOC2. PMID 7040832, 10047787. MetaNetX MNXR103885. Closed in the default model.
- H2O + O2 + spermidine => H+ + H2O2 + NH3 + spermidine monoaldehyde 2 in the extracellular. MAR06945 (EC 1.4.3.6, 1.4.3.21, 1.4.3.22), encoded by AOC1 or AOC3 or AOC2. PMID 7040832, 10047787. MetaNetX MNXR103468. Closed in the default model.
- H2O + O2 + spermidine monoaldehyde 2 => H+ + H2O2 + NH3 + spermidine dialdehyde in the extracellular. MAR06951 (EC 1.4.3.6, 1.4.3.21, 1.4.3.22), encoded by AOC1 or AOC3 or AOC2. PMID 10047787, 7040832. MetaNetX MNXR103469. Closed in the default model.
- 1,3-diaminopropane + 1-pyrroline => dehydrospermidine in the cytosol. MAR06966 (EC 2.5.1.46), encoded by DHPS. PMID 9188485, 9188485, 9188485, 9188485. MetaNetX MNXR103563. Closed in the default model.
- dehydrospermidine + H+ + NADH => NAD+ + spermidine in the cytosol. MAR06965 (EC 2.5.1.46), encoded by DHPS. PMID 9188485, 9188485, 9188485, 9188485. Rhea 19908, 19905; KEGG R07477; MetaNetX MNXR103562. Closed in the default model.
- arginine + H2O => ornithine + urea in the mitochondria. MAR08426 (EC 3.5.3.1), encoded by ARG2 or ARG1. KEGG R00551; MetaNetX MNXR95945. Closed in the default model.
- ADP + creatine-phosphate + H+ => ATP + creatine in the mitochondria. MAR08427 (EC 2.7.3.2), encoded by CKM or CKMT2 or CKB or CKMT1A or CKMT1B. MetaNetX MNXR96757. Closed in the default model.
- creatine-phosphate => creatinine + Pi in the cytosol. MAR08431, no gene assigned. MetaNetX MNXR96917.
- FAD + sarcosine + THF => 5,10-methylene-THF + FADH2 + glycine in the mitochondria. MAR08432 (EC 1.5.8.3), encoded by SARDH. MetaNetX MNXR104274.
- 2,3-diketo-5-methylthiopentyl-1-phosphate + H2O + O2 => 4-methylthio-2-oxobutanoic acid + formate + 2 H+ + Pi in the cytosol. 2, 3-Diketo-5-Methylthio-1-Phosphopentane Degradation Reaction, no gene assigned. PMID 2543672. MetaNetX MNXR97497. Closed in the default model.
- 4-methylthio-2-oxobutanoic acid + glutamine + 2 H+ => glutamate + methionine in the cytosol. MAR08607, no gene assigned. MetaNetX MNXR105128. Closed in the default model.
- arginine + 2 NADPH + 2 O2 => citrulline + 2 H2O + 2 NADP+ + NO in the cytosol. L-Arginine, NADPH:Oxygen Oxidoreductase (Nitric-Oxide-Forming) (EC 1.14.13.39), encoded by NOS2 or NOS1 or NOS3. PMID 11125020, 7515853.
- 1-pyrroline-5-carboxylate + H+ + H2O => L-glutamate 5-semialdehyde in the cytosol. MAR03819 (EC 1.5.1.12), encoded by ALDH4A1. KEGG R03314; MetaNetX MNXR99897. Closed in the default model.
- 1-pyrroline-5-carboxylate + 2 H+ + NADPH => NADP+ + proline in the cytosol. MAR03833 (EC 1.5.1.2), encoded by PYCR3 or PYCR2 or PYCR1 or LEFTY1. PMID 12514185, 2722838, 3768405, 6250440. KEGG R01251; MetaNetX MNXR102302. Closed in the default model.
- AKG + O2 + proline => CO2 + succinate + trans-4-hydroxy-L-proline in the cytosol. MAR04776 (EC 1.14.11.2), encoded by P4HA2 or P4HA1 or P4HA3. KEGG R01252; MetaNetX MNXR103186. Closed in the default model.
- NAD+ + trans-4-hydroxy-L-proline => 2 H+ + L-1-pyrroline-3-hydroxy-5-carboxylate + NADH in the cytosol. MAR04778 (EC 1.5.1.2), encoded by PYCR3 or PYCR2 or PYCR1 or LEFTY1. PMID 12514185, 3768405, 6250440, 675382. KEGG R03291; MetaNetX MNXR100698. Closed in the default model.
- NADP+ + trans-4-hydroxy-L-proline => 2 H+ + L-1-pyrroline-3-hydroxy-5-carboxylate + NADPH in the cytosol. MAR04780 (EC 1.5.1.2), encoded by PYCR3 or PYCR2 or PYCR1 or LEFTY1. PMID 12514185, 3768405, 6250440, 675382. KEGG R03293; MetaNetX MNXR100699. Closed in the default model.
- FAD + proline => 1-pyrroline-5-carboxylate + FADH2 + H+ in the cytosol. MAR08610 (EC 1.5.99.8), encoded by PRODH2. KEGG R10507; MetaNetX MNXR103187. Closed in the default model.
- 1-pyrroline-5-carboxylate + 2 H+ + NADH => NAD+ + proline in the cytosol. MAR03835 (EC 1.5.1.2), encoded by PYCR3 or PYCR2 or PYCR1 or LEFTY1. PMID 12376638, 12514185, 16730026, 3768405, 6250440, 9003320. KEGG R01248; MetaNetX MNXR102303. Closed in the default model.
- 1-pyrroline-5-carboxylate + 2 H+ + NADH => NAD+ + proline in the mitochondria. MAR03837 (EC 1.5.1.2), encoded by PYCR3 or PYCR2 or PYCR1 or LEFTY1. KEGG R01248; MetaNetX MNXR102303. Closed in the default model.
- 1-pyrroline-5-carboxylate + H+ + ubiquinol <=> proline + ubiquinone in the mitochondria. MAR03838 (EC 1.5.99.8), encoded by PRODH or PRODH2. PMID 18506409.
- AKG + O2 + proline => CO2 + succinate + trans-4-hydroxy-L-proline in the mitochondria. MAR04777 (EC 1.14.11.2), encoded by P4HA2 or P4HA1 or P4HA3. KEGG R01252; MetaNetX MNXR103186. Closed in the default model.
- NAD+ + trans-4-hydroxy-L-proline => 2 H+ + L-1-pyrroline-3-hydroxy-5-carboxylate + NADH in the mitochondria. MAR04779 (EC 1.5.1.2), encoded by PYCR3 or PYCR2 or PYCR1 or LEFTY1. PMID 12514185, 3768405, 6250440, 675382. KEGG R03291; MetaNetX MNXR100698. Closed in the default model.
- 2 H2O + L-1-pyrroline-3-hydroxy-5-carboxylate + NAD+ => H+ + L-erythro-4-hydroxyglutamate + NADH in the mitochondria. MAR04784 (EC 1.5.1.12), encoded by ALDH4A1. PMID 1286669, 15535970, 2211729. KEGG R04444; MetaNetX MNXR102616. Closed in the default model.
- AKG + L-erythro-4-hydroxyglutamate => 4-hydroxy-2-oxoglutarate + glutamate in the mitochondria. MAR04786 (EC 2.6.1.1, 2.6.1.23), encoded by GOT1 or GOT2. KEGG R05052; MetaNetX MNXR109292. Closed in the default model.
- 4-hydroxy-2-oxoglutarate => glyoxalate + pyruvate in the mitochondria. MAR04787 (EC 4.1.3.16), encoded by HOGA1. KEGG R00470; MetaNetX MNXR97219.
- 2 H+ + L-erythro-4-hydroxyglutamate + NADH => H2O + L-4-hydroxyglutamate semialdehyde + NAD+ in the mitochondria. MAR08097 (EC 1.5.1.12), encoded by ALDH4A1. KEGG R05051; MetaNetX MNXR95015. Closed in the default model.
- L-erythro-4-hydroxyglutamate + OAA => 4-hydroxy-2-oxoglutarate + aspartate in the mitochondria. MAR08098 (EC 2.6.1.21), encoded by GOT2. KEGG R05053; MetaNetX MNXR109293, MNXR97910.
- 2 H2O + L-1-pyrroline-3-hydroxy-5-carboxylate + NADP+ => H+ + L-erythro-4-hydroxyglutamate + NADPH in the mitochondria. MAR04785 (EC 1.5.1.12), encoded by ALDH4A1. PMID 1286669, 2211729. KEGG R04445; MetaNetX MNXR105368.
- H+ + H2O + L-1-pyrroline-3-hydroxy-5-carboxylate => L-4-hydroxyglutamate semialdehyde in the mitochondria. MAR08096 (EC 1.5.1.12), encoded by ALDH4A1. KEGG R04443; MetaNetX MNXR102617. Closed in the default model.
- NADP+ + trans-4-hydroxy-L-proline => 2 H+ + L-1-pyrroline-3-hydroxy-5-carboxylate + NADPH in the mitochondria. MAR04781 (EC 1.5.1.2), encoded by PYCR3 or PYCR2 or PYCR1 or LEFTY1. PMID 12514185, 3768405, 6250440, 675382. KEGG R03293; MetaNetX MNXR100699.
- FAD + proline => 1-pyrroline-5-carboxylate + FADH2 + H+ in the mitochondria. MAR08611 (EC 1.5.99.8), encoded by PRODH or PRODH2. KEGG R10507; MetaNetX MNXR103187. Closed in the default model.
- 1-pyrroline-5-carboxylate + 2 H+ + NADPH => NADP+ + proline in the mitochondria. MAR08609 (EC 1.5.1.2), encoded by PYCR3 or PYCR2 or PYCR1 or LEFTY1. KEGG R01251; MetaNetX MNXR102302. Closed in the default model.

Genes: ALDH4A1, OAT, OTC, ARG2, ARG1, PYCR3, PYCR2, PYCR1, LEFTY1, PRODH, PRODH2, ALDH18A1, CA5B, CA5A, NOS2, NOS1, NOS3, AMD1, SRM, SMS, AZIN2, ODC1, AOC1, AOC3, AOC2, AGMAT, GAMT, P4HA2, P4HA1, P4HA3, GOT1, GOT2, HOGA1, MTAP, SAT1, SAT2, DHPS, NAGS, ABHD14A-ACY1, ACY1, CKM, CKMT2, CKB, CKMT1A, CKMT1B, SARDH, MAOB, MAOA, ALDH3A2, ALDH2, ALDH1B1, ALDH9A1, ALDH7A1

Subsystem: Arginine and proline metabolism